Pathway: Quorum sensing - Mycoplasmopsis canis LV
KEGG pathway mcas02024
Organism: Mycoplasmopsis canis LV (Prokaryotes > Bacteria > Mycoplasmatota > Mycoplasmopsis)
The steps and any description are KEGG's general ones. This genome's genes are matched to them by orthology.
Class: Cellular Processes > Cellular community - prokaryotes

Genes
* AAW50_01210: amino acid permease [K20265]
* AAW50_01955: peptide ABC transporter substrate-binding protein [K15580]
* AAW50_01310: peptide ABC transporter permease [K15581]
* AAW50_01950: ABC transporter permease [K15581]
* AAW50_01305: peptide ABC transporter permease [K15582]
* AAW50_01945: peptide ABC transporter permease [K15582]
* AAW50_01300: peptide ABC transporter ATP-binding protein [K15583]
* AAW50_01940: peptide ABC transporter ATP-binding protein [K15583]
* AAW50_01295: peptide ABC transporter ATP-binding protein [K10823]
* AAW50_01935: ABC transporter ATP-binding protein [K10823]
* AAW50_03665: preprotein translocase subunit YidC [K03217]
* AAW50_01740: preprotein translocase subunit SecD [K12257]
* AAW50_00565: preprotein translocase subunit SecE [K03073]
* AAW50_01685: preprotein translocase subunit SecG [K03075]
* AAW50_02690: preprotein translocase subunit SecY [K03076]
* secA (AAW50_01325): preprotein translocase subunit SecA [K03070; EC 7.4.2.8]
* AAW50_02625: cell division protein FtsY [K03110]
* AAW50_03165: signal recognition particle [K03106; EC 3.6.5.4]
